Pathway: Histidine metabolism - Hydrogenophaga sp. RAC07
KEGG pathway hyr00340
Organism: Hydrogenophaga sp. RAC07 (Prokaryotes > Bacteria > Betaproteobacteria > Hydrogenophaga)
The steps and any description are KEGG's general ones. This genome's genes are matched to them by orthology.
Only part of this genome's gene assignments is listed here.
Class: Metabolism > Amino acid metabolism

[Histidine biosynthesis, PRPP => histidine (module M00026, complete in this genome)]
Step 1: 5-Phospho-alpha-D-ribose 1-diphosphate <=> 1-(5-Phospho-D-ribosyl)-ATP. 1-(5-Phospho-D-ribosyl)-ATP + Diphosphate <=> ATP + 5-Phospho-alpha-D-ribose 1-diphosphate (R01071, EC 2.4.2.17). Catalysed by ATP phosphoribosyltransferase: hisG (BSY239_3085); ATP phosphoribosyltransferase regulatory subunit: hisZ (BSY239_1898).
Step 2: 1-(5-Phospho-D-ribosyl)-ATP => Phosphoribosyl-AMP. 1-(5-Phospho-D-ribosyl)-ATP + H2O <=> Phosphoribosyl-AMP + Diphosphate (R04035, EC 3.6.1.31). Catalysed by phosphoribosyl-ATP pyrophosphohydrolase: hisE (BSY239_3076).
Step 3: Phosphoribosyl-AMP => 5-(5-Phospho-D-ribosylaminoformimino)-1-(5-phosphoribosyl)-imidazole-4-carboxamide. Phosphoribosyl-AMP + H2O <=> 5-(5-Phospho-D-ribosylaminoformimino)-1-(5-phosphoribosyl)-imidazole-4-carboxamide (R04037, EC 3.5.4.19). Catalysed by phosphoribosyl-AMP cyclohydrolase: BSY239_3077.
Step 4: 5-(5-Phospho-D-ribosylaminoformimino)-1-(5-phosphoribosyl)-imidazole-4-carboxamide <=> N-(5'-Phospho-D-1'-ribulosylformimino)-5-amino-1-(5''-phospho-D-ribosyl)-4-imidazolecarboxamide (R04640, EC 5.3.1.16). Catalysed by phosphoribosylformimino-5-aminoimidazole carboxamide ribotide isomerase: hisA (BSY239_3080).
Step 5: N-(5'-Phospho-D-1'-ribulosylformimino)-5-amino-1-(5''-phospho-D-ribosyl)-4-imidazolecarboxamide => D-erythro-1-(Imidazol-4-yl)glycerol 3-phosphate. N-(5'-Phospho-D-1'-ribulosylformimino)-5-amino-1-(5''-phospho-D-ribosyl)-4-imidazolecarboxamide + L-Glutamine <=> D-erythro-1-(Imidazol-4-yl)glycerol 3-phosphate + 1-(5'-Phosphoribosyl)-5-amino-4-imidazolecarboxamide + L-Glutamate (R04558, EC 4.3.2.10). Catalysed by imidazole glycerol-phosphate synthase subunit HisF: hisF (BSY239_3079); imidazole glycerol-phosphate synthase subunit HisH: hisH (BSY239_3081).
Step 6: D-erythro-1-(Imidazol-4-yl)glycerol 3-phosphate => 3-(Imidazol-4-yl)-2-oxopropyl phosphate. D-erythro-1-(Imidazol-4-yl)glycerol 3-phosphate <=> 3-(Imidazol-4-yl)-2-oxopropyl phosphate + H2O (R03457, EC 4.2.1.19). Catalysed by imidazoleglycerol-phosphate dehydratase: BSY239_3082.
Step 7: 3-(Imidazol-4-yl)-2-oxopropyl phosphate <=> L-Histidinol phosphate. L-Histidinol phosphate + 2-Oxoglutarate <=> 3-(Imidazol-4-yl)-2-oxopropyl phosphate + L-Glutamate (R03243, EC 2.6.1.9). Catalysed by histidinol-phosphate aminotransferase: BSY239_2009, hisC (BSY239_3083).
Step 8: L-Histidinol phosphate => L-Histidinol. Reaction R03013.
Step 9: L-Histidinol => L-Histidinal. L-Histidinol + NAD+ <=> L-Histidinal + NADH + H+ (R03012, EC 1.1.1.23). Catalysed by histidinol dehydrogenase: hisD (BSY239_3084).
Step 10: L-Histidinal => L-Histidine. L-Histidinal + H2O + NAD+ <=> L-Histidine + NADH + H+ (R01163, EC 1.1.1.23). Catalysed by histidinol dehydrogenase: hisD.

[Further reactions]
- L-Glutamate + L-Cysteine => gamma-L-Glutamyl-L-cysteine. ATP + L-Glutamate + L-Cysteine <=> ADP + Orthophosphate + gamma-L-Glutamyl-L-cysteine (R00894, EC 6.3.2.2). Catalysed by glutamate---cysteine ligase: gshA (BSY239_2372), gshA (BSY239_4002).
- L-Histidine => Hercynine. L-Histidine + 3 S-Adenosyl-L-methionine + H+ <=> Hercynine + 3 S-Adenosyl-L-homocysteine (R01169, EC 2.1.1.44). Catalysed by L-histidine Nalpha-methyltransferase: egtD (BSY239_2998).
- Imidazole-4-acetaldehyde => Imidazole-4-acetate. Imidazole-4-acetaldehyde + NAD+ + H2O <=> Imidazole-4-acetate + NADH + H+ (R04065, EC 1.2.1.3). Catalysed by aldehyde dehydrogenase (NAD+): BSY239_3360.

[Modules complete in this genome]
- Histidine biosynthesis, PRPP => histidine (M00026)
